A KEGG organism pathway
Organism: Methylosinus sp. 3S-1 (Prokaryotes > Bacteria > Alphaproteobacteria > Methylosinus)
The steps and any description are KEGG's general ones. This genome's genes are matched to them by orthology.
Only part of this genome's gene assignments is listed here.

Interactions and regulation (reference wiring, genes placed by orthology)
  Key: -> activation, -| inhibition, => induced expression, =| repressed expression, --- binding, -+- dissociation, ..> indirect effect, -/- lost interaction, ... state change.
  Ms3S1_p10870 [cheA] -> cheB (phosphorylation)

Genes
  motA (Ms3S1_36980): chemotaxis protein MotA [K02556]
  Ms3S1_p10870: chemotaxis protein CheA [K03407; EC 2.7.13.3]
  cheD (Ms3S1_38730): chemotaxis protein CheD [K03411; EC 3.5.1.44]
  cheB (Ms3S1_38750): protein-glutamate O-methylesterase CheB [K03412; EC 3.1.1.61, 3.5.1.44]

Name of this pathway: Bacterial chemotaxis - Methylosinus sp. 3S-1
KEGG pathway myss02030
Class: Cellular Processes > Cell motility
